Path2Models BMID000000141969: Sulfur metabolism
Organism: Neisseria meningitidis serogroup C (strain 053442)
11 reactions and 15 genes.
The model assigns no subsystems; reactions are grouped by the KEGG pathway of their KEGG reaction, so a group may be only a fragment of its pathway. Arrows are two-way because the pipeline did not curate directions.

- acetate + L-cysteine zwitterion <=> O-acetyl-L-serine zwitterion + hydrogen sulfide in the intracellular. O3-acetyl-L-serine:hydrogen-sulfide 2-amino-2-carboxyethyltransferase (EC 2.5.1.47, 2.5.1.49, 2.5.1.65, 4.2.99.8), encoded by NMCC_0727 or MetaCyc_GJ7Z_725_MONOMER. KEGG R00897.
- CoA + O-acetyl-L-serine zwitterion <=> acetyl-CoA(4-) + L-serine in the intracellular. acetyl-CoA:L-serine O-acetyltransferase (EC 2.3.1.30), encoded by NMCC_0506 or MetaCyc_GJ7Z_504_MONOMER. KEGG R00586.
- O-succinyl-L-homoserinate(1-) + hydrogen sulfide <=> homocysteine zwitterion + succinate(2-) in the intracellular. O4-succinyl-L-homoserine:hydrogen sulfide S-(3-amino-3-carboxypropyl)transferase (EC 2.5.1.-, 2.5.1.48, 4.2.99.9), encoded by NMCC_1515. KEGG R01288.
- 3 H2O + 3 NADP(+) + hydrogen sulfide <=> 3 H(+) + 3 NADPH + HSO(3)(-) in the intracellular. hydrogen-sulfide:NADP+ oxidoreductase (EC 1.8.1.2, 1.8.2.2), encoded by NMCC_1069 or NMCC_1070 or MetaCyc_GJ7Z_1067_MONOMER or MetaCyc_GJ7Z_1068_MONOMER. KEGG R00858.
- H(+) + thioredoxin disulfide + adenosine 3',5'-bisphosphate + HSO(3)(-) <=> thioredoxin + 3'-phosphoadenosine-5'-phosphosulfate in the intracellular. adenosine 3',5'-bisphosphate,sulfite:oxidized-thioredoxin oxidoreductase (3'-phosphoadenosine-5'-phosphosulfate -forming) (EC 1.8.4.8), encoded by NMCC_1073 or MetaCyc_GJ7Z_1067_MONOMER or MetaCyc_GJ7Z_1068_MONOMER or MetaCyc_GJ7Z_1071_MONOMER. KEGG R02021.
- H(+) + 3'-phosphoadenosine-5'-phosphosulfate + ADP <=> adenosine 5'-phosphosulfate + ATP in the intracellular. ATP:adenylylsulfate 3'-phosphotransferase (EC 2.7.1.25), encoded by MetaCyc_GJ7Z_1069_MONOMER. KEGG R00509.
- H(+) + ATP + sulfate <=> diphosphate(3-) + adenosine 5'-phosphosulfate in the intracellular. ATP:sulfate adenylyltransferase (EC 2.7.7.4), encoded by NMCC_1071 or NMCC_1072 or MetaCyc_GJ7Z_1069_MONOMER or MetaCyc_GJ7Z_1070_MONOMER. KEGG R00529.
- H(+) + sulfate + ADP <=> adenosine 5'-phosphosulfate + phosphate in the intracellular. ADP:sulfate adenylyltransferase (EC 2.7.7.5), encoded by NMCC_1071 or NMCC_1072. KEGG R00530.
- H2O + adenosine 5'-phosphosulfate <=> 2 H(+) + AMP + sulfate in the intracellular. Adenylylsulfate sulfohydrolase (EC 3.6.2.1), encoded by NMCC_1071 or NMCC_1072. KEGG R00531.
- 8 H(+) + 3 reduced ferredoxin + HSO(3)(-) <=> 3 oxidized ferredoxin + 3 H2O + hydrogen sulfide in the intracellular. Hydrogen-sulfide:ferredoxin oxidoreductase (EC 1.8.7.1), encoded by NMCC_1069 or NMCC_1070 or MetaCyc_GJ7Z_1067_MONOMER or MetaCyc_GJ7Z_1068_MONOMER. KEGG R00859.
- 3 H2O + hydrogen sulfide + an oxidized electron acceptor <=> 6 H(+) + AH2 + HSO(3)(-) in the intracellular. hydrogen-sulfide:acceptor oxidoreductase (EC 1.8.99.1), encoded by NMCC_1069 or NMCC_1070 or MetaCyc_GJ7Z_1067_MONOMER or MetaCyc_GJ7Z_1068_MONOMER. KEGG R00861.

Genes: NMCC_1071, NMCC_1072, MetaCyc_GJ7Z_1069_MONOMER, MetaCyc_GJ7Z_1070_MONOMER, NMCC_1515, NMCC_0727, MetaCyc_GJ7Z_725_MONOMER, NMCC_0506, MetaCyc_GJ7Z_504_MONOMER, NMCC_1073, MetaCyc_GJ7Z_1067_MONOMER, MetaCyc_GJ7Z_1068_MONOMER, MetaCyc_GJ7Z_1071_MONOMER, NMCC_1069, NMCC_1070